1304.0 (lanl/friendlyNets): Reactions with no subsystem (part 2 of 2)
Organism: Streptococcus salivarius
176 reactions and 183 genes.

83. Protein biosynthesis
   → Protein biosynthesis  (cytosol)
   Genes: WP_002886278.1 or WP_002885648.1 or (WP_002885861.1 and WP_013990828.1 and WP_038675409.1 and WP_038675492.1 and WP_000068665.1 and WP_004182150.1 and WP_038675515.1 and WP_002885867.1 and WP_002885483.1 and WP_002885773.1 and WP_002885810.1 and WP_002886342.1 and WP_002884573.1 and WP_001085699.1 and WP_038675913.1 and WP_002886069.1 and WP_002885820.1 and WP_002888293.1 and WP_002885629.1 and WP_000960950.1 and WP_002885630.1 and WP_002885093.1 and WP_002885653.1 and WP_014634953.1 and WP_002886374.1 and WP_002885755.1 and WP_038675466.1 and WP_003092098.1 and WP_038675007.1 and WP_002885711.1 and WP_014634952.1 and WP_002885866.1 and WP_002885729.1 and WP_002883969.1 and WP_002885771.1 and WP_014634954.1 and WP_002887058.1 and WP_038675735.1 and WP_002885849.1 and WP_002883489.1 and WP_002885795.1 and WP_038675231.1 and (WP_002886472.1 or WP_002890443.1 or WP_002262412.1) and WP_013990152.1 and WP_002885727.1 and WP_038676494.1 and WP_004182129.1 and WP_002885836.1 and WP_002884675.1 and WP_002885800.1 and WP_002887056.1 and WP_002886077.1 and WP_038676164.1 and WP_002885642.1 and WP_038676771.1 and WP_000868345.1 and WP_002884746.1 and WP_038676207.1 and WP_002883618.1 and WP_002885626.1 and WP_002885709.1 and WP_002885833.1 and WP_037611119.1 and WP_002891169.1 and WP_002885786.1 and WP_002884809.1 and WP_004182138.1 and WP_002885718.1 and WP_002887063.1 and WP_038675303.1 and WP_002885754.1 and WP_002885597.1 and WP_002885874.1) or WP_002886110.1

84. dTDP-6-deoxy-L-mannose:NADP+ 4-oxidoreductase, EC 1.1.1.133
   GDP-L-rhamnose + NADP ⇌ GDP-4-oxo-L-rhamnose + NADPH + H+  (cytosol)
   Genes: WP_038676546.1

85. N-Acetyl-D-glucosamine(anhydrous)N-Acetylmuramyl-tripeptide amidase
   N-Acetyl-D-glucosamine(anhydrous)N-Acetylmuramyl-tripeptide + H2O ⇌ L-alanine-D-glutamate-meso-2,6-diaminoheptanedioate + N-Acetyl-D-glucosamine(anhydrous)N-Acetylmuramic acid  (cytosol)
   Genes: WP_038675909.1 or WP_038675998.1

86. anhydrous-N-Acetylmuramyl-tripeptide amidase
   1,6-anhydrous-N-Acetylmuramyl-tripeptide + H2O ⇌ 1,6-anhydrous-N-Acetylmuramate + L-alanine-D-glutamate-meso-2,6-diaminoheptanedioate  (cytosol)
   Genes: WP_038675909.1 or WP_038675998.1

87. anhydrous-N-Acetylmuramyl-tetrapeptide amidase
   1,6-anhydrous-N-Acetylmuramyl-tetrapeptide + H2O ⇌ L-alanine-D-glutamate-meso-2,6-diaminoheptanedioate-D-alanine + 1,6-anhydrous-N-Acetylmuramate  (cytosol)
   Genes: WP_038675909.1 or WP_038675998.1

88. N-Acetyl-D-glucosamine(anhydrous)N-Acetylmuramyl-tetrapeptide amidase
   N-Acetyl-D-glucosamine(anhydrous)N-Acetylmuramyl-tetrapeptide + H2O ⇌ L-alanine-D-glutamate-meso-2,6-diaminoheptanedioate-D-alanine + N-Acetyl-D-glucosamine(anhydrous)N-Acetylmuramic acid  (cytosol)
   Genes: WP_038675909.1 or WP_038675998.1

89. isohexadecanoyl-Diacylglycerol kinase, EC 2.7.1.107
   1,2-Diisohexadecanoyl-sn-glycerol + ATP → ADP + 1,2-diisohexadecanoyl-sn-glycerol 3-phosphate  (cytosol)
   Genes: WP_002885950.1

90. isohexadecanoyl-phosphatidate cytidylyltransferase, EC 2.7.7.41
   1,2-diisohexadecanoyl-sn-glycerol 3-phosphate + CTP → CDP-1,2-diisohexadecanoylglycerol + PPi + H+  (cytosol)
   Genes: WP_037610707.1

91. isohexadecanoyl-CDPdiacylglycerol:sn-glycerol-3-phosphate 3-phosphatidyltransferase, EC 2.7.8.5
   Glycerol-3-phosphate + CDP-1,2-diisohexadecanoylglycerol ⇌ Diisohexadecanoylphosphatidylglycerophosphate + CMP  (cytosol)
   Genes: WP_002885640.1

92. diacylglycerol kinase (n-C18:0), EC 2.7.1.107
   1,2-Diacyl-sn-glycerol dioctadecanoyl + ATP → ADP + 1,2-dioctadecanoyl-sn-glycerol 3-phosphate  (cytosol)
   Genes: WP_002885950.1

93. CDP-diacylglycerol synthetase (n-C18:0), EC 2.7.7.41
   1,2-dioctadecanoyl-sn-glycerol 3-phosphate + CTP → CDP-1,2-dioctadecanoylglycerol + PPi + H+  (cytosol)
   Genes: WP_037610707.1

94. Phosphatidylglycerol synthase (n-C18:0), EC 2.7.8.5
   Glycerol-3-phosphate + CDP-1,2-dioctadecanoylglycerol ⇌ Phosphatidylglycerophosphate dioctadecanoyl + CMP  (cytosol)
   Genes: WP_002885640.1

95. phosphatidylglycerol phosphate phosphatase (n-C18:0), EC 3.1.3.27
   H2O + Phosphatidylglycerophosphate dioctadecanoyl → Phosphate + H+ + Phosphatidylglycerol dioctadecanoyl  (cytosol)

96. stearoyl-cardiolipin synthase
   2 Phosphatidylglycerol dioctadecanoyl → Glycerol + Stearoylcardiolipin (B. subtilis)  (cytosol)

97. Phosphatidylserine syntase (n-C18:0), EC 2.7.8.8
   L-Serine + CDP-1,2-dioctadecanoylglycerol → CMP + 2 H+ + phosphatidylserine dioctadecanoyl  (cytosol)

98. Phosphatidylserine decarboxylase (n-C18:0), EC 4.1.1.65
   phosphatidylserine dioctadecanoyl + 2 H+ → CO2 + phosphatidylethanolamine dioctadecanoyl  (cytosol)

99. NADH:hydrogen-peroxide oxidoreductase, EC 1.11.1.1
   NADH + H2O2 + H+ → 2 H2O + NAD  (cytosol)
   Genes: WP_022496765.1 or WP_038676203.1 or WP_038675041.1

100. 3-Phospho-D-glyceroyl phosphate phosphohydrolase, EC 3.6.1.7
   H2O + 1,3-Bisphospho-D-glycerate → Phosphate + H+ + 3-Phosphoglycerate  (cytosol)
   Genes: WP_002886522.1

101. ATP:D-fructose 6-phosphotransferase, EC 2.7.1.1, 2.7.1.4
   D-Fructose + ATP → ADP + H+ + D-fructose-6-phosphate  (cytosol)
   Genes: WP_038676751.1

102. D-mannose-6-phosphate aldose-ketose-isomerase, EC 5.3.1.8
   D-mannose-6-phosphate ⇌ D-fructose-6-phosphate  (cytosol)
   Genes: WP_038676749.1 or WP_038676303.1

103. D-glucose-6-phosphate aldose-ketose-isomerase, EC 5.3.1.9
   D-glucose-6-phosphate ⇌ D-fructose-6-phosphate  (cytosol)
   Genes: WP_002883580.1

104. Arbutin 6-phosphate glucohydrolase, EC 3.2.1.86
   H2O + Arbutin-6P ⇌ D-glucose-6-phosphate + Quinol  (cytosol)
   Genes: WP_038675971.1 or WP_022496408.1 or WP_022496414.1

105. 13-methyl-3-hydroxy-tetra-decanoyl-ACP hydro-lyase, EC 4.2.1.0
   13-methyl-3-hydroxy-tetra-decanoyl-ACP ⇌ 13-methyl-trans-tetra-dec-2-enoyl-ACP + H2O  (cytosol)
   Genes: WP_002885470.1

106. 6-phospho-beta-glucosidase
   H2O + Salicin-6P → D-glucose-6-phosphate + Saligenin  (cytosol)
   Genes: WP_038675971.1 or WP_022496408.1 or WP_022496414.1

107. isoheptadecanoyl-Diacylglycerol kinase, EC 2.7.1.107
   1,2-Diisoheptadecanoyl-sn-glycerol + ATP ⇌ 1,2-diisoheptadecanoyl-sn-glycerol 3-phosphate + ADP  (cytosol)
   Genes: WP_002885950.1

108. isoheptadecanoyl-phosphatidate cytidylyltransferase, EC 2.7.7.41
   CTP + 1,2-diisoheptadecanoyl-sn-glycerol 3-phosphate → PPi + H+ + CDP-1,2-diisoheptadecanoylglycerol  (cytosol)
   Genes: WP_037610707.1

109. isoheptadecanoyl-CDPdiacylglycerol:sn-glycerol-3-phosphate 3-phosphatidyltransferase, EC 2.7.8.5
   CDP-1,2-diisoheptadecanoylglycerol + Glycerol-3-phosphate ⇌ Diisoheptadecanoylphosphatidylglycerophosphate + CMP  (cytosol)
   Genes: WP_002885640.1

110. 3-hydroxyacyl-[acyl-carrier-protein] dehydratase (n-C18:0), EC 4.2.1.61
   R-3-Hydroxyoctadecanoyl-acyl-carrierprotein- ⇌ trans-octadec-2-enoyl-[acyl-carrier protein] + H2O  (cytosol)
   Genes: WP_002885470.1

111. 3-Oxooctodecanoyl-ACP:malonyl-[acyl-carrier-protein] C-acyltransferase (decarboxylating), EC 2.3.1.0
   hexadecanoyl-acp + Malonyl-acyl-carrierprotein- → CO2 + ACP + 3-Oxooctodecanoyl-ACP  (cytosol)
   Genes: WP_022495982.1

112. 3-Hydroxyoctodecanoyl-ACP:NADP+ oxidoreductase, EC 1.1.1.0
   3-Oxooctodecanoyl-ACP + NADPH + H+ ⇌ 3-Hydroxyoctodecanoyl-ACP + NADP  (cytosol)
   Genes: WP_002885572.1

113. trans-Octodec-2-enoyl-ACP hydro-lyase, EC 4.2.1.0
   3-Hydroxyoctodecanoyl-ACP ⇌ trans-Octodec-2-enoyl-ACP + H2O  (cytosol)
   Genes: WP_002885470.1

114. isopentadecanoyl-lipoteichoic acid synthesis (n=24), linked, N-acetylglucosamine substituted, EC 2.7.8.-
   24 UDP-N-acetylglucosamine + Isopentadecanoyllipoteichoic acid (n=24), linked, unsubstituted ⇌ Isopentadecanoyllipoteichoic acid (n=24), linked, N-acetyl-D-glucosamine + 24 UDP  (cytosol)
   Genes: WP_038675191.1

115. anteisopentadecanoyl-Diacylglycerol kinase, EC 2.7.1.107
   1,2-Dianteisopentadecanoyl-sn-glycerol + ATP ⇌ ADP + 1,2-dianteisopentadecanoyl-sn-glycerol 3-phosphate  (cytosol)
   Genes: WP_002885950.1

116. anteisopentadecanoyl-phosphatidate cytidylyltransferase, EC 2.7.7.41
   1,2-dianteisopentadecanoyl-sn-glycerol 3-phosphate + CTP → PPi + H+ + CDP-1,2-dianteisopentadecanoylglycerol  (cytosol)
   Genes: WP_037610707.1

117. anteisopentadecanoyl-CDPdiacylglycerol:sn-glycerol-3-phosphate 3-phosphatidyltransferase, EC 2.7.8.5
   CDP-1,2-dianteisopentadecanoylglycerol + Glycerol-3-phosphate ⇌ Dianteisopentadecanoylphosphatidylglycerophosphate + CMP  (cytosol)
   Genes: WP_002885640.1

118. 9-methyl-3-hydroxy-decanoyl-ACP hydro-lyase, EC 4.2.1.0
   9-methyl-3-hydroxy-decanoyl-ACP ⇌ 9-methyl-trans-dec-2-enoyl-ACP + H2O  (cytosol)
   Genes: WP_002885470.1

119. isotetradecanoyl-lipoteichoic acid synthesis (n=24), linked, glucose substituted, EC 2.4.1.52
   24 UDP-glucose + Isotetradecanoyllipoteichoic acid (n=24), linked, unsubstituted ⇌ Isotetradecanoyllipoteichoic acid (n=24), linked, glucose substituted + 24 UDP  (cytosol)
   Genes: WP_038676446.1 or WP_022496411.1

120. isohexadecanoyl-lipoteichoic acid synthesis (n=24), linked, glucose substituted, EC 2.4.1.52
   24 UDP-glucose + Isohexadecanoyllipoteichoic acid (n=24), linked, unsubstituted ⇌ Isohexadecanoyllipoteichoic acid (n=24), linked, glucose substituted + 24 UDP  (cytosol)
   Genes: WP_038676446.1 or WP_022496411.1

121. Dihydrolipoamide:NAD+ oxidoreductase, EC 1.8.1.4
   NAD + Dihydrolipoamide ⇌ NADH + H+ + Lipoamide  (cytosol)
   Genes: WP_038675684.1 or WP_038675996.1 or WP_022496400.1

122. isohexadecanoyl-lipoteichoic acid synthesis (n=24), linked, N-acetylglucosamine substituted, EC 2.7.8.-
   24 UDP-N-acetylglucosamine + Isohexadecanoyllipoteichoic acid (n=24), linked, unsubstituted ⇌ Isohexadecanoyllipoteichoic acid (n=24), linked, N-acetyl-D-glucosamine + 24 UDP  (cytosol)
   Genes: WP_038675191.1

123. murein D,D-endopeptidase (murein4px4px4p) (periplasm)
   three disacharide linked murein units (tetrapeptide crosslinked tetrapeptide (A2pm->D-ala) & tetrapeptide corsslinked tetrapeptide (A2pm->D-ala)) (middle of chain) + H2O ⇌ three disacharide linked murein units (tetrapeptide crosslinked tetrapeptide (A2pm->D-ala), one uncrosslinked tetrapaptide) (middle of chain)  (cytosol)
   Genes: WP_038675442.1 or WP_038675923.1 or WP_060775860.1 or WP_038675982.1 or WP_022496762.1 or WP_022496763.1 or WP_004182163.1 or WP_038675921.1

124. diacylglycerol kinase (n-C12:0), EC 2.7.1.107
   1,2-Diacyl-sn-glycerol didodecanoyl + ATP → ADP + 1,2-didodecanoyl-sn-glycerol 3-phosphate  (cytosol)
   Genes: WP_002885950.1

125. CDP-diacylglycerol synthetase (n-C12:0), EC 2.7.7.41
   1,2-didodecanoyl-sn-glycerol 3-phosphate + CTP → CDP-1,2-didodecanoylglycerol + PPi + H+  (cytosol)
   Genes: WP_037610707.1

126. Phosphatidylglycerol synthase (n-C12:0), EC 2.7.8.5
   Glycerol-3-phosphate + CDP-1,2-didodecanoylglycerol ⇌ Phosphatidylglycerophosphate didodecanoyl + CMP  (cytosol)
   Genes: WP_002885640.1

127. glycerol-3-phosphate acyltransferase (C16:0), EC 2.3.1.15
   Palmitoyl-ACP + 2 H+ + Glycerol-3-phosphate → 1-hexadecanoyl-sn-glycerol 3-phosphate + ACP  (cytosol)
   Genes: WP_002885495.1 or WP_004181960.1

128. 6-phospho-beta-D-glucosyl-(1->4)-D-glucose 6-phosphoglucohydrolase, EC 3.2.1.86
   cellobiose 6-phoshate + H2O → D-Glucose + D-glucose-6-phosphate  (cytosol)
   Genes: WP_038675971.1 or WP_022496408.1 or WP_022496414.1

129. Amylomaltase (maltohexaose), EC 2.4.1.25
   Maltose + Maltohexaose ⇌ D-Glucose + Maltoheptaose  (cytosol)
   Genes: WP_038676014.1

130. Maltodextrin phosphorylase (maltoheptaose)
   Maltoheptaose + Phosphate ⇌ Glucose-1-phosphate + Maltohexaose  (cytosol)
   Genes: WP_060775862.1

131. Maltodextrin phosphorylase (maltopentaose)
   Maltopentaose + Phosphate ⇌ Glucose-1-phosphate + Maltotetraose  (cytosol)
   Genes: WP_060775862.1 or WP_038676477.1

132. 1,4-alpha-glucan-branching enzyme
   Phosphate + Glycogen ⇌ Glucose-1-phosphate + glycogen(n-1)  (cytosol)
   Genes: WP_060775862.1 or WP_038676477.1

133. Maltodextrin phosphorylase (maltohexaose)
   Phosphate + Maltohexaose ⇌ Glucose-1-phosphate + Maltopentaose  (cytosol)
   Genes: WP_060775862.1 or WP_038676477.1

134. glycogen synthase (ADPGlc), EC 2.4.1.21
   glycogen(n-1) + ADPglucose ⇌ Glycogen + ADP  (cytosol)
   Genes: WP_002884231.1

135. Undecaprenyl-diphospho-N-acetylmuramoyl-(N-acetylglucosamine)-, EC 6.3.1.2
   ATP + NH3 + Undecaprenyl-diphospho-N-acetylmuramoyl--N-acetylglucosamine-L-ala-D-glu-meso-2-6-diaminopimeloyl-D-ala-D-ala → Undecaprenyl-diphospho-N-acetylmuramoyl-(N-acetylglucosamine)-L-alanyl-D-glutaminyl-meso-2,6-diaminopimeloyl-D-alanyl-D-alanine + ADP + Phosphate + H+  (cytosol)
   Genes: WP_002884322.1

136. adenylate kinase (Inorganic triphosphate)
   Triphosphate + AMP ⇌ ADP + PPi  (cytosol)
   Genes: WP_002885632.1

137. 3-hydroxyacyl-[acyl-carrier-protein] dehydratase (n-C14:1), EC 4.2.1.61
   (R)-3-hydroxy-cis-myristol-7-eoyl-[acyl-carrier protein] ⇌ trans-3-cis-7-myristoleoyl-[acyl-carrier protein] + H2O  (cytosol)
   Genes: WP_002885470.1

138. Acetamide amidohydrolase, EC 3.5.1.4
   Acetamide + H2O → NH3 + Acetate  (cytosol)
   Genes: WP_038675444.1

139. myristoyl-lipoteichoic acid synthesis (n=24), linked, N-acetylglucosamine substituted, EC 2.7.8.-
   24 UDP-N-acetylglucosamine + Myristoyllipoteichoic acid (n=24), linked, unsubstituted ⇌ Myristoyllipoteichoic acid (n=24), linked, N-acetyl-D-glucosamine + 24 UDP  (cytosol)
   Genes: WP_038675191.1

140. protein-dithiol:NADP+ oxidoreductase, EC 1.8.1.8
   Protein dithiol + NADP ⇌ Protein disulfide + NADPH + H+  (cytosol)
   Genes: WP_002884432.1

141. isotetradecanoyl-Diacylglycerol kinase, EC 2.7.1.107
   1,2-Diisotetradecanoyl-sn-glycerol + ATP ⇌ ADP + 1,2-diisotetradecanoyl-sn-glycerol 3-phosphate  (cytosol)
   Genes: WP_002885950.1

142. isotetradecanoyl-phosphatidate cytidylyltransferase, EC 2.7.7.41
   1,2-diisotetradecanoyl-sn-glycerol 3-phosphate + CTP → CDP-1,2-diisotetradecanoylglycerol + PPi + H+  (cytosol)
   Genes: WP_037610707.1

143. isotetradecanoyl-CDPdiacylglycerol:sn-glycerol-3-phosphate 3-phosphatidyltransferase, EC 2.7.8.5
   Glycerol-3-phosphate + CDP-1,2-diisotetradecanoylglycerol ⇌ Diisotetradecanoylphosphatidylglycerophosphate + CMP  (cytosol)
   Genes: WP_002885640.1

144. isotetradecanoyl-lipoteichoic acid synthesis (n=24), linked, N-acetylglucosamine substituted, EC 2.7.8.-
   24 UDP-N-acetylglucosamine + Isotetradecanoyllipoteichoic acid (n=24), linked, unsubstituted ⇌ Isotetradecanoyllipoteichoic acid (n=24), linked, N-acetyl-D-glucosamine + 24 UDP  (cytosol)
   Genes: WP_038675191.1

145. diacylglycerol kinase (n-C14:0), EC 2.7.1.107
   1,2-Diacyl-sn-glycerol ditetradecanoyl + ATP → ADP + 1,2-ditetradecanoyl-sn-glycerol 3-phosphate  (cytosol)
   Genes: WP_002885950.1

146. CDP-diacylglycerol synthetase (n-C14:0), EC 2.7.7.41
   1,2-ditetradecanoyl-sn-glycerol 3-phosphate + CTP → PPi + H+ + CDP-1,2-ditetradecanoylglycerol  (cytosol)
   Genes: WP_037610707.1

147. Phosphatidylglycerol synthase (n-C14:0), EC 2.7.8.5
   CDP-1,2-ditetradecanoylglycerol + Glycerol-3-phosphate ⇌ Phosphatidylglycerophosphate ditetradecanoyl + CMP  (cytosol)
   Genes: WP_002885640.1

148. (S)-2-Aceto-2-hydroxybutanoate pyruvate-lyase (carboxylating), EC 2.2.1.6
   2-Oxobutyrate + 2-Hydroxyethyl-ThPP ⇌ TPP + 2-Aceto-2-hydroxybutanoate  (cytosol)
   Genes: WP_002892046.1 and WP_022496094.1

149. diacylglycerol kinase (n-C16:1), EC 2.7.1.107
   1,2-Diacyl-sn-glycerol dihexadec-9-enoyl + ATP → ADP + 1,2-dihexadec-9-enoyl-sn-glycerol 3-phosphate  (cytosol)
   Genes: WP_002885950.1

150. CDP-diacylglycerol synthetase (n-C16:1), EC 2.7.7.41
   1,2-dihexadec-9-enoyl-sn-glycerol 3-phosphate + CTP → CDP-1,2-dihexadec-9-enoylglycerol + PPi + H+  (cytosol)
   Genes: WP_037610707.1

151. Phosphatidylglycerol synthase (n-C16:1), EC 2.7.8.5
   Glycerol-3-phosphate + CDP-1,2-dihexadec-9-enoylglycerol ⇌ Phosphatidylglycerophosphate dihexadec-9-enoyl + CMP  (cytosol)
   Genes: WP_002885640.1

152. rxn04132
   5-Hydroxyisourate + H2O → CO2 + H+ + (R)-Allantoin  (cytosol)

153. rxn04133
   H2O + 5-Hydroxyisourate → Allantoin + CO2 + H+  (cytosol)

154. RXN-13329
   Glyoxalate + NH3 → Iminoglycine + H2O  (cytosol)

155. enterobactin Fe(III) binding (spontaneous)
   Enterobactin + fe3 → Fe-enterochlin  (extracellular space)

156. rxn12008, EC 2.5.1.-
   all-trans-Heptaprenyl diphosphate + Isopentenyldiphosphate → Farnesylfarnesylgeraniol + PPi + H+  (cytosol)

157. O-Succinylbenzoyl-CoA 1,4-dihydroxy-2-naphthoate-lyase, EC 4.1.3.36
   Succinylbenzoyl-CoA → CoA + 1-4-Dihydroxy-2-naphthoate  (cytosol)

158. TECA4S
   30 UDP-N-acetyl-D-galactosamine + H2O + 30 UDP-glucose → 30 UDP + 30 H+ + 30 UMP + tcam  (cytosol)

159. Biotin synthase
   Dethiobiotin + H2O + ATP + 2 NAD + H2S → 2 NADH + PPi + AMP + 3 H+ + BIOT  (cytosol)

160. stearoyl-UDP-glucosyltransferase (monoglucosyl)
   UDP-glucose + 1,2-Diacyl-sn-glycerol dioctadecanoyl → Monoglucosyl-1,2 distearoylglycerol + UDP  (cytosol)

161. stearoyl-UDP-glucosyltransferase (diglucosyl)
   UDP-glucose + Monoglucosyl-1,2 distearoylglycerol → UDP + Diglucosyl-1,2 distearoylglycerol  (cytosol)

162. stearoyl-lipoteichoic acid synthesis (n=24), linked, unsubstituted, EC 2.7.8.12
   24 CDPglycerol + Diglucosyl-1,2 distearoylglycerol → 24 CMP + 24 H+ + Stearoyllipoteichoic acid (n=24), linked, unsubstituted  (cytosol)

163. stearoyl-lipoteichoic acid synthesis (n=24), linked, N-acetylglucosamine substituted, EC 2.7.8.-
   Stearoyllipoteichoic acid (n=24), linked, unsubstituted + 24 UDP-N-acetylglucosamine ⇌ Stearoyllipoteichoic acid (n=24), linked, N-acetyl-D-glucosamine + 24 UDP  (cytosol)
   Genes: WP_038675191.1

164. stearoyl-lipoteichoic acid synthesis (n=24), linked, glucose substituted, EC 2.4.1.52
   24 UDP-glucose + Stearoyllipoteichoic acid (n=24), linked, unsubstituted ⇌ Stearoyllipoteichoic acid (n=24), linked, glucose substituted + 24 UDP  (cytosol)
   Genes: WP_038676446.1 or WP_022496411.1

165. Adenosine 3',5'-bisphosphate 3'-phosphohydrolase, EC 3.1.3.7
   H2O + Adenosine 3-5-bisphosphate → Phosphate + AMP  (cytosol)

166. rxn11941
   13(1)-Oxo-Mg-protoporphyrin IX 13-monomethyl ester + NADH + H+ → 13(1)-Hydroxy-Mg-protoporphyrin IX 13-monomethyl ester + NAD  (cytosol)

167. CDP-glycerol:poly(glycerophosphate) glycerophosphotransferase, EC 2.7.8.12
   45 CDPglycerol + N-Acetyl-beta-D-mannosaminyl-1,4-N-acetyl-D- glucosaminyldiphosphoundecaprenol → 45 CMP + 45 H+ + Prenol-45n teichoic acid  (cytosol)

168. Poly(glycerol-phosphate) alpha-glucosyltransferase, EC 2.4.1.52
   45 UDP-glucose + Prenol-45n teichoic acid → 45 UDP + Prenol-45n teichoic acid-glucose substituted  (cytosol)

169. uridine phosphorylase
   Phosphate + Deoxyuridine → Uracil + Ribose 1-phosphate  (cytosol)

170. biotin-carboxyl-carrier-protein:carbon-dioxide ligase (ADP-forming), EC 6.3.4.14
   H2CO3 + Holo-[carboxylase] + ATP → Carboxybiotin-carboxyl-carrier protein + ADP + Phosphate + H+  (cytosol)
   Genes: WP_022495981.1 and WP_038675868.1 and WP_002885488.1

171. Acetyl-CoA:carbon-dioxide ligase (ADP-forming), EC 6.4.1.2
   Acetyl-CoA + Carboxybiotin-carboxyl-carrier protein → Malonyl-CoA + Holo-[carboxylase]  (cytosol)
   Genes: WP_002886662.1 and WP_022495980.1

172. NADH dehydrogenase (menaquinone-8 & 0 protons), EC 1.6.5.3
   Menaquinone 8 + NADH + H+ → Menaquinol 8 + NAD  (cytosol)
   Genes: WP_021143918.1

173. quinone reductase, EC 1.6.5.2, 1.6.5.3
   2-Demethylmenaquinone 8 + NADH + H+ → 2-Demethylmenaquinol 8 + NAD  (cytosol)
   Genes: WP_021143918.1

174. fumarate reductase, EC 1.3.99.1
   Fumarate + 2-Demethylmenaquinol 8 → Succinate + 2-Demethylmenaquinone 8  (cytosol)

175. S-adenosylmethione:2-demethylmenaquinone methyltransferase
   S-Adenosyl-L-methionine + 2-Demethylmenaquinone 8 → S-Adenosyl-homocysteine + H+ + Menaquinone 8  (cytosol)

176. L-Lactate dehydrogenase (menaquinone), EC 1.1.2.3
   L-Lactate + Menaquinone 8 → Pyruvate + Menaquinol 8  (cytosol)
   Genes: WP_038676201.1 or WP_038675658.1